One subsystem of 2014005.0 (lanl/friendlyNets), a genome-scale metabolic model of Bacillus sp. FJAT-44742: 11 reactions and 36 genes.
The model file names no subsystems; reactions are grouped by the subsystem or pathway that their identifiers have in BiGG, VMH, KEGG or MetaCyc, so a group may be only a fragment of its pathway.

reaction | equation | compartment | EC | gene rule | PMID
Octanoyl-CoA:oxygen 2-oxidoreductase | Octanoyl-CoA + FAD + H+ ⇌ (2E)-Octenoyl-CoA + FADH2 | cytosol | 1.3.3.6, 1.3.99.-, 1.3.99.13 | WP_100399014.1 or WP_100398961.1 or WP_100399491.1 or WP_100400073.1 or WP_100399035.1 or WP_100400065.1 or WP_100400415.1 or WP_100400414.1 | -
(S)-3-Hydroxybutanoyl-CoA:NAD+ oxidoreductase | NAD + (S)-3-Hydroxybutyryl-CoA ⇌ NADH + H+ + Acetoacetyl-CoA | cytosol | 1.1.1.211, 1.1.1.35 | WP_100400066.1 or WP_232725648.1 or WP_100397979.1 or WP_100400071.1 or WP_100401027.1 or WP_100399488.1 or WP_100401030.1 or WP_100400447.1 or WP_100399487.1 or WP_100401015.1 or WP_100401022.1 or WP_100399481.1 or WP_100400070.1 or WP_100401020.1 or WP_100399824.1 or WP_232725486.1 or WP_100400140.1 | -
Acetyl-CoA:acetyl-CoA C-acetyltransferase | 2 Acetyl-CoA ⇌ CoA + Acetoacetyl-CoA | cytosol | 2.3.1.9 | WP_100400840.1 or WP_100400975.1 or WP_198508896.1 or WP_100399039.1 or WP_100400064.1 or WP_100401028.1 or WP_100400998.1 or WP_100400318.1 or WP_100399076.1 or WP_100397972.1 or WP_100400840.1 or WP_100400975.1 or WP_198508896.1 or WP_100399039.1 or WP_100400064.1 or WP_100401028.1 or WP_100400318.1 or WP_100400417.1 or WP_100399076.1 or WP_100397972.1 | -
Lauroyl-CoA:(acceptor) 2,3-oxidoreductase | Lauroyl-CoA + FAD + H+ ⇌ (2E)-Dodecenoyl-CoA + FADH2 | cytosol | 1.3.3.6, 1.3.99.-, 1.3.99.13 | WP_100399014.1 or WP_100398961.1 or WP_100399491.1 or WP_100400073.1 or WP_100399035.1 or WP_100400065.1 or WP_100400415.1 or WP_100400414.1 | -
Decanoyl-CoA:(acceptor) 2,3-oxidoreductase | Decanoyl-CoA + FAD + H+ ⇌ FADH2 + (2E)-Decenoyl-CoA | cytosol | 1.3.3.6, 1.3.99.-, 1.3.99.13 | WP_100399014.1 or WP_100398961.1 or WP_100399491.1 or WP_100400073.1 or WP_100399035.1 or WP_100400065.1 or WP_100400415.1 or WP_100400414.1 | -
Glutaryl-CoA:(acceptor) 2,3-oxidoreductase (decarboxylating) | Glutaryl-CoA + FAD + H+ → CO2 + Crotonyl-CoA + FADH2 | cytosol | 1.3.99.7 | WP_100399014.1 or WP_100398961.1 or WP_100399491.1 or WP_100400073.1 or WP_100399035.1 or WP_100400065.1 | -
Butanoyl-CoA:oxygen 2-oxidoreductase | Crotonyl-CoA + FADH2 → FAD + H+ + Butyryl-CoA | cytosol | 1.3.3.6, 1.3.8.1, 1.3.99.- | WP_100399014.1 or WP_100398961.1 or WP_100399491.1 or WP_100400073.1 or WP_100399035.1 or WP_100400065.1 or WP_100400415.1 or WP_100400414.1 | -
(S)-3-Hydroxybutanoyl-CoA hydro-lyase | (S)-3-Hydroxybutyryl-CoA ⇌ H2O + Crotonyl-CoA | cytosol | 4.2.1.-, 4.2.1.17, 4.2.1.55 | WP_100401030.1 or WP_100400447.1 or WP_100399487.1 or WP_100401015.1 or WP_100401022.1 or WP_100399481.1 or WP_100400070.1 or WP_100401020.1 or WP_100399824.1 or WP_232725486.1 | -
Tetradecanoyl-CoA:(acceptor) 2,3-oxidoreductase | FAD + H+ + Myristoyl-CoA ⇌ (2E)-Tetradecenoyl-CoA + FADH2 | cytosol | 1.3.3.6, 1.3.99.-, 1.3.99.13 | WP_100399014.1 or WP_100398961.1 or WP_100399491.1 or WP_100400073.1 or WP_100399035.1 or WP_100400065.1 | -
Palmitoyl-CoA:oxygen 2-oxidoreductase | FAD + H+ + Palmitoyl-CoA ⇌ FADH2 + (2E)-Hexadecenoyl-CoA | cytosol | 1.3.3.6, 1.3.8.9, 1.3.99.- | WP_100399014.1 or WP_100398961.1 or WP_100399491.1 or WP_100400073.1 or WP_100399035.1 or WP_100400065.1 or WP_100400415.1 or WP_100400414.1 | -
Hexanoyl-CoA:(acceptor) 2,3-oxidoreductase | FAD + H+ + Hexanoyl-CoA ⇌ (2E)-Hexenoyl-CoA + FADH2 | cytosol | 1.3.3.6, 1.3.8.1, 1.3.99.- | WP_100399014.1 or WP_100398961.1 or WP_100399491.1 or WP_100400073.1 or WP_100399035.1 or WP_100400065.1 or WP_100400415.1 or WP_100400414.1 | -

Subsystem: Fatty Acid Degradation